Cofactor and Prosthetic Group Biosynthesis  Queuosine biosynthesis in Pseudomonas putida KT2440
Subsystem of iJN1411final (janisshin/fitPerturbData), a genome-scale metabolic model of Pseudomonas putida KT2440. It holds 13 reactions and 7 genes.

1. 6 carboxy 5 6 7 8 tetrahydropterin synthase (CPH4S), EC 4.1.2.50
   2 Amino 4 hydroxy 6 erythro 1 2 3 trihydroxypropyl dihydropteridine triphosphate + H2O => Acetaldehyde + 6 carboxy 5 6 7 8 tetrahydropterin + H + Inorganic triphosphate  (cytosol)
   Genes: PP_2341

2. 7 deaza 7 carboxyguanine synthase (CDGS), EC 4.3.99.3
   6 carboxy 5 6 7 8 tetrahydropterin + H => 7 deaza 7 carboxyguanine + Ammonium  (cytosol)
   Genes: PP_1225

3. 7 cyano 7 carbaguanine synthase (CCGS), EC 6.3.4.20
   ATP + 7 deaza 7 carboxyguanine + Ammonium => ADP + H + H2O + Phosphate + 7 cyano 7 carbaguanine  (cytosol)
   Genes: PP_1226

4. 7 cyano 7 deazaguanine reductase (CDGR), EC 1.7.1.13
   3 H + 2 Nicotinamide adenine dinucleotide phosphate reduced + 7 cyano 7 carbaguanine => 2 NADP+ + 7 aminomethyl 7 deazaguanine  (cytosol)
   Genes: PP_2160

5. tRNA guanosine34 transglycosylase trnahis (TGTASE1), EC 2.4.2.29
   7 aminomethyl 7 deazaguanine + tRNA His R => Guanine + L Histidyl tRNA His preQ1 modified  (cytosol)
   Genes: PP_0833

6. S adenosylmethioninetRNA ribosyltransferase isomerase trnahis (QUEA1)
   S Adenosyl L methionine + L Histidyl tRNA His preQ1 modified => Adenine + 2 H + L Methionine + L Histidyl tRNA His epoxyqueuosine34  (cytosol)
   Genes: PP_0832

7. epoxyqueuosine reductase trnahis (QOR1)
   H + Nicotinamide adenine dinucleotide reduced + L Histidyl tRNA His epoxyqueuosine34 => H2O + NAD+ + L Histidyl tRNA His queuosine34  (cytosol)
   Genes: PP_4900

8. tRNA guanosine34 transglycosylase trnatyr (TGTASE2), EC 2.4.2.29
   7 aminomethyl 7 deazaguanine + tRNA Tyr R => Guanine + tRNA Tyr preQ1 modified  (cytosol)
   Genes: PP_0833

9. S adenosylmethioninetRNA ribosyltransferase isomerase trnatyr (QUEA2)
   S Adenosyl L methionine + tRNA Tyr preQ1 modified => Adenine + 2 H + L Methionine + trnatyr epoxyqueuosine34  (cytosol)
   Genes: PP_0832

10. epoxyqueuosine reductase trnatyr (QOR2)
   H + Nicotinamide adenine dinucleotide reduced + trnatyr epoxyqueuosine34 => H2O + NAD+ + tRNA tyr queuosine34  (cytosol)
   Genes: PP_4900

11. tRNA guanosine34 transglycosylase trnaasp (TGTASE3), EC 2.4.2.29
   7 aminomethyl 7 deazaguanine + tRNA Asp R => Guanine + tRNA Asp preQ1 modified  (cytosol)
   Genes: PP_0833

12. S adenosylmethioninetRNA ribosyltransferase isomerase trnaasp (QUEA3)
   S Adenosyl L methionine + tRNA Asp preQ1 modified => Adenine + 2 H + L Methionine + trnaasp epoxyqueuosine34  (cytosol)
   Genes: PP_0832

13. epoxyqueuosine reductase trnaasp (QOR3)
   H + Nicotinamide adenine dinucleotide reduced + trnaasp epoxyqueuosine34 => H2O + NAD+ + tRNA asp queuosine34  (cytosol)
   Genes: PP_4900

Genes: PP_1226, PP_2160, PP_1225, PP_2341, PP_4900, PP_0832, PP_0833